# De Novo Triacylglycerol Biosynthesis TG(22:0/22:1(13Z)/14:1(9Z)) (SMP0019766, PW020641)

Organism: Homo sapiens
Category: Metabolic

## Steps
1. NADH + Dihydroxyacetone phosphate + Hydrogen Ion => NAD + Glycerol 3-phosphate; catalysed by Glycerol-3-phosphate dehydrogenase [NAD(+)], cytoplasmic (GPD1)
2. Docosanoyl-CoA + Glycerol 3-phosphate => Coenzyme A + LPA(22:0/0:0); catalysed by Glycerol-3-phosphate acyltransferase 1, mitochondrial (GPAM)
3. LPA(22:0/0:0) + Erucoyl-CoA => Coenzyme A + PA(22:0/22:1(13Z)); catalysed by 1-acyl-sn-glycerol-3-phosphate acyltransferase alpha (AGPAT1)
4. Water + PA(22:0/22:1(13Z)) => DG(22:0/22:1(13Z)/0:0) + Phosphate; catalysed by Phosphatidate phosphatase LPIN1 (LPIN1)
5. DG(22:0/22:1(13Z)/0:0) + Myristoleoyl-CoA => Coenzyme A + TG(22:0/22:1(13Z)/14:1(9Z)); catalysed by Diacylglycerol O-acyltransferase 1 (DGAT1)

## Linked pathways
Glycolysis via Dihydroxyacetone phosphate

## Proteins
Glycerol-3-phosphate acyltransferase 1, mitochondrial (GPAM, Q9HCL2); Glycerol-3-phosphate dehydrogenase [NAD(+)], cytoplasmic (GPD1, P21695); 1-acyl-sn-glycerol-3-phosphate acyltransferase alpha (AGPAT1, Q99943); Diacylglycerol O-acyltransferase 1 (DGAT1, O75907); Phosphatidate phosphatase LPIN1 (LPIN1, Q14693)

## Metabolites
Coenzyme A; DG(22:0/22:1(13Z)/0:0); Dihydroxyacetone phosphate; Docosanoyl-CoA; Erucoyl-CoA; Glycerol 3-phosphate; Hydrogen Ion; LPA(22:0/0:0); Myristoleoyl-CoA; NAD; NADH; PA(22:0/22:1(13Z)); Phosphate; TG(22:0/22:1(13Z)/14:1(9Z)); Water

## Description
A triglyceride (TG, triacylglycerol, TAG, or triacylglyceride) is an ester derived from glycerol and three fatty acids. Triglycerides are the main constituents of body fat in humans and other animals, as well as vegetable fat. They are also present in the blood to enable the bidirectional transference of adipose fat and blood glucose from the liver, and are a major component of human skin oils. (Wikipedia) De novo biosynthesis of triglycerides is also known as the phosphatidic acid pathway, and it is mainly associated with the liver and adipose tissue. All membrane-localized enzymes are coloured dark green in the image. First, dihydroxyacetone phosphate (or glycerone phosphate) from glycolysis is used by the cytosolic enzyme glycerol-3-phosphate dehydrogenase [NAD(+)] to synthesize sn-glycerol 3-phosphate. Second, the mitochondrial outer membrane enzyme glycerol-3-phosphate acyltransferase esterifies an acyl-group to the sn-1 position of sn-glycerol 3-phosphate to form 1-acyl-sn-glycerol 3-phosphate (lysophosphatidic acid or LPA). The next three steps are localized to the endoplasmic reticulum membrane. The enzyme 1-acyl-sn-glycerol-3-phosphate acyltransferase converts LPA into phosphatidic acid (1,2-diacyl-sn-glycerol 3-phosphate) by esterifying an acyl-group to the sn-2 position of the glycerol backbone. Next, magnesium-dependent phosphatidate phosphatase catalyzes the conversion of phosphatidic acid into diacylglycerol. Last, the enzyme diacylglycerol O-acyltransferase synthesizes triacylglycerol from diacylglycerol and a fatty acyl-CoA.

## References
PMID 18238778, PMID 21873652, PMID 16214399, PMID 8944226, PMID 24549054, PMID 7772607, PMID 14702039, PMID 17974005